O-Antigen repeat unit biosynthesis - Bacillus sp. SDLI1
KEGG pathway bacs00542
Organism: Bacillus sp. SDLI1 (Prokaryotes > Bacteria > Bacilli > Bacillus)
Genes are placed on KEGG's reference pathway by orthology. The organism may not use every step.
Class: Metabolism > Glycan biosynthesis and metabolism

Genes:
- AUL54_13255: glycosyl transferase [K02851; EC 2.7.8.33, 2.7.8.35]
